Transport, Inner Membrane in an organism or community that the file does not name (part 1 of 2)
Subsystem of SRR9275282.asm1 (Gibbons-Lab/2021_microbiome_course_data), a genome-scale metabolic model of an organism or community that the file does not name. It holds 195 reactions and 73 genes.
The model file names no subsystems; reactions are grouped by the subsystem or pathway that their identifiers have in BiGG, VMH, KEGG or MetaCyc, so a group may be only a fragment of its pathway.

1. 1,2 diacylglycerol transport via flipping (periplasm to cytoplasm, n-C12:0) (12DGR120tipp)
   1,2-Diacyl-sn-glycerol (didodecanoyl, n-C12:0) [periplasm] => 1,2-Diacyl-sn-glycerol (didodecanoyl, n-C12:0) [cytosol]

2. 1,2 diacylglycerol transport via flipping (periplasm to cytoplasm, n-C14:0) (12DGR140tipp)
   1,2-Diacyl-sn-glycerol (ditetradecanoyl, n-C14:0) [periplasm] => 1,2-Diacyl-sn-glycerol (ditetradecanoyl, n-C14:0) [cytosol]

3. 1,2 diacylglycerol transport via flipping (periplasm to cytoplasm, n-C14:1) (12DGR141tipp)
   1,2-Diacyl-sn-glycerol (ditetradec-7-enoyl, n-C14:1) [periplasm] => 1,2-Diacyl-sn-glycerol (ditetradec-7-enoyl, n-C14:1) [cytosol]

4. 1,2 diacylglycerol transport via flipping (periplasm to cytoplasm, n-C16:0) (12DGR160tipp)
   1,2-Diacyl-sn-glycerol (dihexadecanoyl, n-C16:0) [periplasm] => 1,2-Diacyl-sn-glycerol (dihexadecanoyl, n-C16:0) [cytosol]

5. 1,2 diacylglycerol transport via flipping (periplasm to cytoplasm, n-C16:1) (12DGR161tipp)
   1,2-Diacyl-sn-glycerol (dihexadec-9-enoyl, n-C16:1) [periplasm] => 1,2-Diacyl-sn-glycerol (dihexadec-9-enoyl, n-C16:1) [cytosol]

6. 1,2 diacylglycerol transport via flipping (periplasm to cytoplasm, n-C18:0) (12DGR180tipp)
   1,2-Diacyl-sn-glycerol (dioctadecanoyl, n-C18:0) [periplasm] => 1,2-Diacyl-sn-glycerol (dioctadecanoyl, n-C18:0) [cytosol]

7. 1,2 diacylglycerol transport via flipping (periplasm to cytoplasm, n-C18:1) (12DGR181tipp)
   1,2-Diacyl-sn-glycerol (dioctadec-11-enoyl, n-C18:1) [periplasm] => 1,2-Diacyl-sn-glycerol (dioctadec-11-enoyl, n-C18:1) [cytosol]

8. 2 5 diketo D gluconate transport via proton symport  reversible  periplasm (25DKGLCNt2rpp)
   2,5-diketo-D-gluconate [periplasm] + H+ [periplasm] => 2,5-diketo-D-gluconate [cytosol] + H+ [cytosol]

9. 2-Acyl-sn-glycero-3-phosphatidate (n-C14:1) transporter via facilitated diffusion (periplasm) (2AGPA141tipp)
   2-tetradec-7-enoyl-sn-glycerol 3-phosphate [periplasm] => 2-tetradec-7-enoyl-sn-glycerol 3-phosphate [cytosol]

10. 2-Acyl-sn-glycero-3-phosphoethanolamine (n-C12:0) transporter via facilitated diffusion (periplasm) (2AGPE120tipp)
   2-Acyl-sn-glycero-3-phosphoethanolamine (n-C12:0) [periplasm] => 2-Acyl-sn-glycero-3-phosphoethanolamine (n-C12:0) [cytosol]

11. 2-Acyl-sn-glycero-3-phosphoethanolamine (n-C14:0) transporter via facilitated diffusion (periplasm) (2AGPE140tipp)
   2-Acyl-sn-glycero-3-phosphoethanolamine (n-C14:0) [periplasm] => 2-Acyl-sn-glycero-3-phosphoethanolamine (n-C14:0) [cytosol]

12. 2-Acyl-sn-glycero-3-phosphoethanolamine (n-C14:1) transporter via facilitated diffusion (periplasm) (2AGPE141tipp)
   2-Acyl-sn-glycero-3-phosphoethanolamine (n-C14:1) [periplasm] => 2-Acyl-sn-glycero-3-phosphoethanolamine (n-C14:1) [cytosol]

13. 2-Acyl-sn-glycero-3-phosphoethanolamine (n-C16:0) transporter via facilitated diffusion (periplasm) (2AGPE160tipp)
   2-Acyl-sn-glycero-3-phosphoethanolamine (n-C16:0) [periplasm] => 2-Acyl-sn-glycero-3-phosphoethanolamine (n-C16:0) [cytosol]

14. 2-Acyl-sn-glycero-3-phosphoethanolamine (n-C16:1) transporter via facilitated diffusion (periplasm) (2AGPE161tipp)
   2-Acyl-sn-glycero-3-phosphoethanolamine (n-C16:1) [periplasm] => 2-Acyl-sn-glycero-3-phosphoethanolamine (n-C16:1) [cytosol]

15. 2-Acyl-sn-glycero-3-phosphoethanolamine (n-C18:0) transporter via facilitated diffusion (periplasm) (2AGPE180tipp)
   2-Acyl-sn-glycero-3-phosphoethanolamine (n-C18:0) [periplasm] => 2-Acyl-sn-glycero-3-phosphoethanolamine (n-C18:0) [cytosol]

16. 2-Acyl-sn-glycero-3-phosphoethanolamine (n-C18:1) transporter via facilitated diffusion (periplasm) (2AGPE181tipp)
   2-Acyl-sn-glycero-3-phosphoethanolamine (n-C18:1) [periplasm] => 2-Acyl-sn-glycero-3-phosphoethanolamine (n-C18:1) [cytosol]

17. Na+/Isovalerate symport (periplasm) (3MBt4pp)
   3-Methylbutanoic acid [periplasm] + Sodium [periplasm] => 3-Methylbutanoic acid [cytosol] + Sodium [cytosol]

18. 4-hydroxybenzoate transport out via antiporter (4HBZt3pp)
   4-Hydroxybenzoate [cytosol] + H+ [periplasm] => 4-Hydroxybenzoate [periplasm] + H+ [cytosol]
   Genes: k141_159_57

19. Acetaldehyde reversible transport (periplasm) (ACALDtpp)
   Acetaldehyde [periplasm] <=> Acetaldehyde [cytosol]
   Genes: none (spontaneous)

20. N-Acetyl-D-glucosamine transport via PEP:Pyr PTS  (periplasm) (ACGAptspp)
   N-Acetyl-D-glucosamine [periplasm] + Phosphoenolpyruvate [cytosol] => N-Acetyl-D-glucosamine 6-phosphate [cytosol] + Pyruvate [cytosol]
   Genes: k141_41_3

21. Acetate reversible transport via proton symport (periplasm) (ACt2rpp)
   Acetate [periplasm] + H+ [periplasm] => Acetate [cytosol] + H+ [cytosol]

22. Adenine transport via proton symport (reversible) (periplasm) (ADEt2rpp)
   Adenine [periplasm] + H+ [periplasm] => Adenine [cytosol] + H+ [cytosol]
   Genes: k141_282_69

23. Adenosine transport in via proton symport (periplasm) (ADNt2pp)
   Adenosine [periplasm] + H+ [periplasm] => Adenosine [cytosol] + H+ [cytosol]
   Genes: k141_256_22

24. AEP transport via ABC system periplasm (AEPabcpp)
   2-Aminoethylphosphonate [periplasm] + ATP [cytosol] + H2O [cytosol] => 2-Aminoethylphosphonate [cytosol] + ADP [cytosol] + H+ [cytosol] + Phosphate [cytosol]
   Genes: k141_42_7

25. L-alanine transport via ABC system (periplasm) (ALAabcpp)
   L-Alanine [periplasm] + ATP [cytosol] + H2O [cytosol] => ADP [cytosol] + L-Alanine [cytosol] + H+ [cytosol] + Phosphate [cytosol]
   Genes: k141_42_9 or (k141_42_9 and k141_49_102)

26. L-alanine transport in via sodium symport (periplasm) (ALAt4pp)
   L-Alanine [periplasm] + Sodium [periplasm] => L-Alanine [cytosol] + Sodium [cytosol]
   Genes: k141_100_71

27. Ampicilin transport  periplasm (APCtpp)
   Ampicillin [periplasm] => Ampicillin [cytosol]

28. L-arginine transport via ABC system (periplasm) (ARGabcpp), EC 3.6.3.21
   L-Arginine [periplasm] + ATP [cytosol] + H2O [cytosol] => ADP [cytosol] + L-Arginine [cytosol] + H+ [cytosol] + Phosphate [cytosol]
   Genes: k141_244_12 or k141_256_26 or k141_42_7

29. Arsenate reversible transport via symport (periplasm) (ASO4rt2rpp)
   Arsenate [periplasm] + H+ [periplasm] => Arsenate [cytosol] + H+ [cytosol]
   Genes: k141_276_23

30. L-aspartate transport via ABC system (periplasm) (ASPabcpp), EC 3.6.3.21
   L-Aspartate [periplasm] + ATP [cytosol] + H2O [cytosol] => ADP [cytosol] + L-Aspartate [cytosol] + H+ [cytosol] + Phosphate [cytosol]
   Genes: k141_244_12 or k141_42_7 or k141_49_102

31. L-aspartate uptake via facillitated diffusion (ASPtpp)
   L-Aspartate [periplasm] <=> L-Aspartate [cytosol]
   Genes: k141_107_254

32. Succinate:aspartate antiporter (periplasm) (SUCASPtpp)
   L-Aspartate [periplasm] + Succinate [cytosol] <=> L-Aspartate [cytosol] + Succinate [periplasm]
   Genes: k141_101_61

33. Succinate transport via diffusion in (periplasm) (SUCCt1pp)
   Succinate [periplasm] <=> Succinate [cytosol]
   Genes: k141_107_254

34. Succinate:fumarate antiporter (periplasm) (SUCFUMtpp)
   Fumarate [periplasm] + Succinate [cytosol] <=> Fumarate [cytosol] + Succinate [periplasm]
   Genes: k141_101_61

35. Fumarate transport via diffusion in (periplasm) (FUMt1pp)
   Fumarate [periplasm] <=> Fumarate [cytosol]
   Genes: k141_107_254

36. Succintate transport via proton symport (3 H) (periplasm) (SUCCt2_3pp)
   3 H+ [periplasm] + Succinate [periplasm] => 3 H+ [cytosol] + Succinate [cytosol]
   Genes: k141_101_61

37. Succinate:malate antiporter (periplasm) (SUCMALtpp)
   L-Malate [periplasm] + Succinate [cytosol] <=> L-Malate [cytosol] + Succinate [periplasm]
   Genes: k141_101_61

38. Succinate:D-tartrate antiporter (periplasm) (SUCTARTtpp)
   Succinate [cytosol] + D-tartrate [periplasm] <=> Succinate [periplasm] + D-tartrate [cytosol]
   Genes: k141_101_61

39. D Tartrate facilitated transport periplasm (TARTRDtpp)
   D-tartrate [periplasm] <=> D-tartrate [cytosol]
   Genes: k141_42_27

40. L-asparate transport via proton symport (3 H) (periplasm) (ASPt2_3pp)
   L-Aspartate [periplasm] + 3 H+ [periplasm] => L-Aspartate [cytosol] + 3 H+ [cytosol]
   Genes: k141_101_61

41. Butyrate transport via proton symport, reversible (periplasm) (BUTt2rpp)
   Butyrate (n-C4:0) [periplasm] + H+ [periplasm] => Butyrate (n-C4:0) [cytosol] + H+ [cytosol]

42. Benzoate transport in via proton symport (periplasm) (BZt1pp)
   Benzoate [periplasm] + H+ [periplasm] => Benzoate [cytosol] + H+ [cytosol]

43. Calcium transport via ABC system (periplasm) (CA2abcpp), EC 3.6.3.8
   ATP [cytosol] + Calcium [periplasm] + H2O [cytosol] => ADP [cytosol] + Calcium [cytosol] + H+ [cytosol] + Phosphate [cytosol]
   Genes: k141_76_120

44. Chloramphenicol transport via diffusion  periplasm to cytosol (CMt2ppi)
   Chloramphenicol [periplasm] => Chloramphenicol [cytosol]

45. CO2 transporter via diffusion (periplasm) (CO2tpp)
   CO2 [periplasm] <=> CO2 [cytosol]
   Genes: none (spontaneous)

46. Crotonobetaine transport via ABC system (periplasm) (CTBTabcpp)
   ATP [cytosol] + Crotonobetaine [periplasm] + H2O [cytosol] => ADP [cytosol] + Crotonobetaine [cytosol] + H+ [cytosol] + Phosphate [cytosol]
   Genes: k141_49_42 and k141_49_43

47. Cronobetaine outward transport (H+ antiport) (CTBTt2rpp)
   Crotonobetaine [periplasm] + H+ [periplasm] <=> Crotonobetaine [cytosol] + H+ [cytosol]

48. Copper transport via ABC system (periplasm) (CUabcpp), EC 3.6.3.4
   ATP [cytosol] + Copper [periplasm] + H2O [cytosol] => ADP [cytosol] + Copper [cytosol] + H+ [cytosol] + Phosphate [cytosol]
   Genes: k141_107_217 or k141_64_71

49. Cytidine transport in via proton symport (periplasm) (CYTDt2pp)
   Cytidine [periplasm] + H+ [periplasm] => Cytidine [cytosol] + H+ [cytosol]
   Genes: k141_256_22

50. Co transport via diffusion (periplasm to cytosol) (Cotpp)
   Carbon monoxide [periplasm] <=> Carbon monoxide [cytosol]
   Genes: none (spontaneous)

51. Deoxyadenosine transport in via proton symport (periplasm) (DADNt2pp)
   Deoxyadenosine [periplasm] + H+ [periplasm] => Deoxyadenosine [cytosol] + H+ [cytosol]
   Genes: k141_256_22

52. D-alanine transport via ABC peptide transporter (DALAabcpp)
   D-Alanine [periplasm] + ATP [cytosol] + H2O [cytosol] => ADP [cytosol] + D-Alanine [cytosol] + H+ [cytosol] + Phosphate [cytosol]
   Genes: k141_100_19

53. Deoxycytidine transport in via proton symport (periplasm) (DCYTt2pp)
   Deoxycytidine [periplasm] + H+ [periplasm] => Deoxycytidine [cytosol] + H+ [cytosol]
   Genes: k141_256_22

54. Deoxyguanosine transport in via proton symport (periplasm) (DGSNt2pp)
   Deoxyguanosine [periplasm] + H+ [periplasm] => Deoxyguanosine [cytosol] + H+ [cytosol]
   Genes: k141_256_22

55. Deoxyinosine transport in via proton symport (periplasm) (DINSt2pp)
   Deoxyinosine [periplasm] + H+ [periplasm] => Deoxyinosine [cytosol] + H+ [cytosol]
   Genes: k141_256_22

56. Deoxy D ribose transport via proton symport periplasm (DRIBtpp)
   Deoxyribose [periplasm] + H+ [periplasm] => Deoxyribose [cytosol] + H+ [cytosol]
   Genes: k141_103_31

57. Deoxyuridine transport in via proton symport (periplasm) (DURIt2pp)
   Deoxyuridine [periplasm] + H+ [periplasm] => Deoxyuridine [cytosol] + H+ [cytosol]
   Genes: k141_256_22

58. 1-deoxy-d-xyluose transport (DXYLUDtpp)
   1-deoxy-D-xylulose [periplasm] + H+ [periplasm] => 1-deoxy-D-xylulose [cytosol] + H+ [cytosol]

59. D-lactate transport via proton symport (periplasm) (D_LACt2pp)
   H+ [periplasm] + D-Lactate [periplasm] => H+ [cytosol] + D-Lactate [cytosol]
   Genes: k141_276_18

60. Ethanolamine transport in via proton symport (ETHAt2pp)
   Ethanolamine [periplasm] + H+ [periplasm] => Ethanolamine [cytosol] + H+ [cytosol]
   Genes: k141_148_12

61. Ethanol reversible transport via diffusion (periplasm) (ETOHtrpp)
   Ethanol [periplasm] <=> Ethanol [cytosol]
   Genes: none (spontaneous)

62. Fatty-acid--CoA ligase (pentanoate / valerate transport via vectoral Co-A coupling) (FACOAL50t2pp)
   ATP [cytosol] + Coenzyme A [cytosol] + H+ [periplasm] + Pentanoate [periplasm] => AMP [cytosol] + H+ [cytosol] + Diphosphate [cytosol] + Pentanoyl-CoA [cytosol]
   Genes: k141_190_4 or k141_276_10

63. Formaldehyde transport via diffusion (periplasm) (FALDtpp)
   Formaldehyde [periplasm] <=> Formaldehyde [cytosol]
   Genes: none (spontaneous)

64. Iron (III) transport via ABC system (GTP) (periplasm) (FE3Gabcpp)
   Iron (Fe3+) [periplasm] + GTP [cytosol] + H2O [cytosol] => Iron (Fe3+) [cytosol] + GDP [cytosol] + H+ [cytosol] + Phosphate [cytosol]
   Genes: k141_264_71

65. Enterochelin transport2 via ABC system periplasm (FEENTER2tpp)
   ATP [cytosol] + Enterochelin [cytosol] + H2O [cytosol] => ADP [cytosol] + Enterochelin [periplasm] + H+ [cytosol] + Phosphate [cytosol]
   Genes: k141_107_183

66. Fructose transport via PEP:Pyr PTS (f6p generating) (periplasm) (FRUpts2pp)
   D-Fructose [periplasm] + Phosphoenolpyruvate [cytosol] => D-Fructose 6-phosphate [cytosol] + Pyruvate [cytosol]
   Genes: k141_41_3

67. D-fructose transport via PEP:Pyr PTS (periplasm) (FRUptspp)
   D-Fructose [periplasm] + Phosphoenolpyruvate [cytosol] => D-Fructose 1-phosphate [cytosol] + Pyruvate [cytosol]
   Genes: k141_41_3

68. L-fucose transport via proton symport (periplasm) (FUCtpp)
   L-Fucose [periplasm] + H+ [periplasm] => L-Fucose [cytosol] + H+ [cytosol]
   Genes: k141_156_11

69. Fumarate transport via proton symport (3 H) (periplasm) (FUMt2_3pp)
   Fumarate [periplasm] + 3 H+ [periplasm] => Fumarate [cytosol] + 3 H+ [cytosol]
   Genes: k141_101_61

70. D-galactarte transport via proton symport, reversible (periplasm) (GALCTt2rpp)
   D-Galactarate [periplasm] + H+ [periplasm] => D-Galactarate [cytosol] + H+ [cytosol]
   Genes: k141_30_3

71. D-galactose transport via ABC system (periplasm) (GALabcpp), EC 3.6.3.17
   ATP [cytosol] + D-Galactose [periplasm] + H2O [cytosol] => ADP [cytosol] + D-Galactose [cytosol] + H+ [cytosol] + Phosphate [cytosol]
   Genes: k141_270_11

72. D-glucose transport via ABC system (periplasm) (GLCabcpp), EC 3.6.3.17
   ATP [cytosol] + D-Glucose [periplasm] + H2O [cytosol] => ADP [cytosol] + D-Glucose [cytosol] + H+ [cytosol] + Phosphate [cytosol]
   Genes: k141_256_26 or k141_270_11

73. D-glucose transport via PEP:Pyr PTS (periplasm) (GLCptspp)
   D-Glucose [periplasm] + Phosphoenolpyruvate [cytosol] => D-Glucose 6-phosphate [cytosol] + Pyruvate [cytosol]
   Genes: k141_41_3

74. D-glucose transport in via proton symport (periplasm) (GLCt2pp)
   D-Glucose [periplasm] + H+ [periplasm] => D-Glucose [cytosol] + H+ [cytosol]
   Genes: k141_30_47

75. L-glutamine transport via ABC system (periplasm) (GLNabcpp), EC 3.6.3.21
   ATP [cytosol] + L-Glutamine [periplasm] + H2O [cytosol] => ADP [cytosol] + L-Glutamine [cytosol] + H+ [cytosol] + Phosphate [cytosol]
   Genes: k141_244_12 or k141_93_88

76. 4-aminobutyrate/glutamate antiport (periplasm) (GLUABUTt7pp)
   4-Aminobutanoate [cytosol] + L-Glutamate [periplasm] <=> 4-Aminobutanoate [periplasm] + L-Glutamate [cytosol]
   Genes: k141_244_57

77. L-glutamate transport via ABC system (periplasm) (GLUabcpp), EC 3.6.3.21
   ATP [cytosol] + L-Glutamate [periplasm] + H2O [cytosol] => ADP [cytosol] + L-Glutamate [cytosol] + H+ [cytosol] + Phosphate [cytosol]
   Genes: k141_244_12 or k141_42_7 or k141_49_102

78. Glycolate transport via proton symport, reversible (periplasm) (GLYCLTt2rpp)
   Glycolate [periplasm] + H+ [periplasm] => Glycolate [cytosol] + H+ [cytosol]
   Genes: k141_276_18

79. Glycerol transport via channel (periplasm) (GLYCtpp)
   Glycerol [cytosol] <=> Glycerol [periplasm]
   Genes: none (spontaneous)

80. Guanosine transport in via proton symport (periplasm) (GSNt2pp)
   Guanosine [periplasm] + H+ [periplasm] => Guanosine [cytosol] + H+ [cytosol]
   Genes: k141_256_22

81. Glutathione export via ABC system (cytoplasm to periplasm) (GTHRDabc2pp)
   ATP [cytosol] + Reduced glutathione [cytosol] + H2O [cytosol] => ADP [cytosol] + Reduced glutathione [periplasm] + H+ [cytosol] + Phosphate [cytosol]
   Genes: k141_107_183 or k141_23_61 or (k141_107_183 and k141_23_61) or (k141_138_57 and k141_23_61)

82. Guanine transport in via proton symport (periplasm) (GUAt2pp)
   Guanine [periplasm] + H+ [periplasm] => Guanine [cytosol] + H+ [cytosol]
   Genes: k141_282_69

83. Guanine transport via diffusion (periplasm) (GUAtpp)
   Guanine [periplasm] <=> Guanine [cytosol]
   Genes: k141_282_69

84. H2O transport via diffusion (periplasm) (H2Otpp)
   H2O [periplasm] <=> H2O [cytosol]
   Genes: none (spontaneous)

85. Hydrogen transport diffusion (periplasm) (H2tpp)
   Hydrogen [periplasm] <=> Hydrogen [cytosol]
   Genes: none (spontaneous)

86. Mercury  Hg2  transport via diffusion  periplasm to cytoplasm (HG2tppi)
   Mercury charged 2 [periplasm] => Mercury charged 2 [cytosol]

87. L-isoleucine transport via ABC system (periplasm) (ILEabcpp)
   ATP [cytosol] + H2O [cytosol] + L-Isoleucine [periplasm] => ADP [cytosol] + H+ [cytosol] + L-Isoleucine [cytosol] + Phosphate [cytosol]
   Genes: k141_100_19 or k141_42_7 or k141_42_9 or (k141_244_134 and k141_42_9) or (k141_42_9 and k141_49_102)

88. Indole transport via proton symport, irreversible (periplasm) (INDOLEt2pp)
   H+ [periplasm] + Indole [periplasm] => H+ [cytosol] + Indole [cytosol]
   Genes: k141_227_23 or (k141_166_58 and k141_227_23)

89. L-alanyl-L-glutamate transport in via proton symport (periplasm) (LALALGLUtpp)
   L-alanine-L-glutamate [periplasm] + H+ [periplasm] => L-alanine-L-glutamate [cytosol] + H+ [cytosol]

90. L-leucine transport via ABC system (periplasm) (LEUabcpp)
   ATP [cytosol] + H2O [cytosol] + L-Leucine [periplasm] => ADP [cytosol] + H+ [cytosol] + L-Leucine [cytosol] + Phosphate [cytosol]
   Genes: k141_100_19 or k141_42_7 or k141_42_9 or (k141_244_134 and k141_42_9) or (k141_42_9 and k141_49_102)

91. L-Lyxose transport via proton symport (periplasm) (LYXt2pp)
   H+ [periplasm] + L-Lyxose [periplasm] => H+ [cytosol] + L-Lyxose [cytosol]
   Genes: k141_190_27

92. L-lactate reversible transport via proton symport (periplasm) (L_LACt2rpp)
   H+ [periplasm] + L-Lactate [periplasm] => H+ [cytosol] + L-Lactate [cytosol]
   Genes: k141_276_18

93. Malate transport via proton symport (3 H) (periplasm) (MALt2_3pp)
   3 H+ [periplasm] + L-Malate [periplasm] => 3 H+ [cytosol] + L-Malate [cytosol]
   Genes: k141_101_61

94. Cytosine transport in via proton symport  periplasm (MCSNtpp)
   5-Methylcytosine [periplasm] + H+ [periplasm] => 5-Methylcytosine [cytosol] + H+ [cytosol]

95. Melibiose transport in via symport (periplasm) (MELIBt2pp)
   H+ [periplasm] + Melibiose [periplasm] => H+ [cytosol] + Melibiose [cytosol]
   Genes: k141_218_11

96. Methanol reversible transport via diffusion (periplasm) (MEOHtrpp)
   Methanol [periplasm] <=> Methanol [cytosol]
   Genes: none (spontaneous)

97. 1-O-methyl-Beta-D-glucuronate transport via proton symport (periplasm) (METGLCURt2pp)
   H+ [periplasm] + 1-O-methyl-Beta-D-glucuronate [periplasm] => H+ [cytosol] + 1-O-methyl-Beta-D-glucuronate [cytosol]
   Genes: k141_218_11

98. L-methionine transport via ABC system (periplasm) (METabcpp)
   ATP [cytosol] + H2O [cytosol] + L-Methionine [periplasm] => ADP [cytosol] + H+ [cytosol] + L-Methionine [cytosol] + Phosphate [cytosol]
   Genes: k141_144_10 or k141_201_23 or k141_42_7 or k141_93_79 or (k141_144_10 and k141_152_14) or (k141_144_10 and k141_152_15) or (k141_152_14 and k141_93_79)

99. Magnesium transport in via proton symport (periplasm) (MGt2pp)
   H+ [periplasm] + Magnesium [periplasm] => H+ [cytosol] + Magnesium [cytosol]
   Genes: k141_276_28

100. Passive diffusion (M_XYLtpp)
   M-Xylene [periplasm] <=> M-Xylene [cytosol]

101. Nitrogen exchange, diffusion (periplasm) (N2trpp)
   Nitrogen [periplasm] <=> Nitrogen [cytosol]

102. Ammonia transport out via proton antiport (NH4t3pp)
   H+ [periplasm] + Ammonium [cytosol] => H+ [cytosol] + Ammonium [periplasm]
   Genes: k141_101_17

103. Nitrate transport via ABC system (periplasm) (NO3abcpp), EC 3.6.3.26
   ATP [cytosol] + H2O [cytosol] + Nitrate [periplasm] => ADP [cytosol] + H+ [cytosol] + Nitrate [cytosol] + Phosphate [cytosol]
   Genes: k141_100_40 or k141_24_94

104. Ornithine transport via ABC system (periplasm) (ORNabcpp), EC 3.6.3.21
   ATP [cytosol] + H2O [cytosol] + Ornithine [periplasm] => ADP [cytosol] + H+ [cytosol] + Ornithine [cytosol] + Phosphate [cytosol]
   Genes: k141_103_42 or k141_256_26

105. Oxalate:Formate antiporter (periplasm) (OXFOt4pp)
   Formate [cytosol] + Oxalate [periplasm] <=> Formate [periplasm] + Oxalate [cytosol]

106. Phosphatidate transport via ABC system (n-C12:0, periplasm) (PA120abcpp)
   ATP [cytosol] + H2O [cytosol] + 1,2-didodecanoyl-sn-glycerol 3-phosphate [cytosol] => ADP [cytosol] + H+ [cytosol] + 1,2-didodecanoyl-sn-glycerol 3-phosphate [periplasm] + Phosphate [cytosol]
   Genes: k141_107_183

107. Phosphatidate transport via ABC system (n-C14:0, periplasm) (PA140abcpp)
   ATP [cytosol] + H2O [cytosol] + 1,2-ditetradecanoyl-sn-glycerol 3-phosphate [cytosol] => ADP [cytosol] + H+ [cytosol] + 1,2-ditetradecanoyl-sn-glycerol 3-phosphate [periplasm] + Phosphate [cytosol]
   Genes: k141_107_183

108. Phosphatidate transport via ABC system (n-C14:1, periplasm) (PA141abcpp)
   ATP [cytosol] + H2O [cytosol] + 1,2-ditetradec-7-enoyl-sn-glycerol 3-phosphate [cytosol] => ADP [cytosol] + H+ [cytosol] + 1,2-ditetradec-7-enoyl-sn-glycerol 3-phosphate [periplasm] + Phosphate [cytosol]
   Genes: k141_107_183